Glycerophospholipid Metabolism in an organism or community that the file does not name (part 1 of 2)
Subsystem of Ec_iAF1260 (cdanielmachado/framed), a genome-scale metabolic model of an organism or community that the file does not name. It holds 225 reactions and 20 genes.

reaction | equation | compartment | EC | gene rule | PMID
ALR4x: aldose reductase acetol | Acetol + H + Nicotinamide adenine dinucleotide reduced → R Propane 1 2 diol + NAD+ | cytosol | - | gldA | -
GPDDA1: Glycerophosphodiester phosphodiesterase Glycerophosphocholine | sn Glycero 3 phosphocholine + H2O → Choline + Glycerol 3 phosphate + H | cytosol | 3.1.4.46 | ugpQ | -
G3PAT120: glycerol 3 phosphate acyltransferase C120 | Dodecanoyl ACP n C120ACP + Glycerol 3 phosphate → 1 dodecanoyl sn glycerol 3 phosphate + acyl carrier protein | cytosol | 2.3.1.15 | plsB | -
AGPAT120: 1 tetradecanoyl sn glycerol 3 phosphate O acyltransferase n C120 | 1 dodecanoyl sn glycerol 3 phosphate + Dodecanoyl ACP n C120ACP → acyl carrier protein + 1 2 didodecanoyl sn glycerol 3 phosphate | cytosol | 2.3.1.51 | plsC | -
DASYN120: CDP diacylglycerol synthetase n C120 | CTP + H + 1 2 didodecanoyl sn glycerol 3 phosphate → CDP 1 2 didodecanoylglycerol + Diphosphate | cytosol | 2.7.7.41 | cdsA | -
CDAPPA120: CDP Diacylglycerol pyrophostatase n C120 | CDP 1 2 didodecanoylglycerol + H2O → CMP + 2 H + 1 2 didodecanoyl sn glycerol 3 phosphate | cytosol | 3.6.1.26 | cdh | -
PAPA120: Phosphatidate phosphatase n C120 | H2O + 1 2 didodecanoyl sn glycerol 3 phosphate → 1 2 Diacyl sn glycerol didodecanoyl n C120 + Phosphate | cytosol | 3.1.3.4 | pgpB | -
DAGK120: diacylglycerol kinase n C120 | 1 2 Diacyl sn glycerol didodecanoyl n C120 + ATP → ADP + H + 1 2 didodecanoyl sn glycerol 3 phosphate | cytosol | 2.7.1.107 | dgkA | -
PGSA120: Phosphatidylglycerol synthase n C120 | CDP 1 2 didodecanoylglycerol + Glycerol 3 phosphate → CMP + H + Phosphatidylglycerophosphate didodecanoyl n C120 | cytosol | 2.7.8.5 | pgsA | -
PGPP120: phosphatidylglycerol phosphate phosphatase n C140 | H2O + Phosphatidylglycerophosphate didodecanoyl n C120 → Phosphatidylglycerol didodecanoyl n C120 + Phosphate | cytosol | 3.1.3.27 | pgpA or pgpB | -
LPLIPAL2ATE120: Lysophospholipase L2 acyltransferase 2 acyl glycerophosphoethanolamine n C120 | 2 Acyl sn glycero 3 phosphoethanolamine n C120 + Phosphatidylglycerol didodecanoyl n C120 → acyl phosphatidylglycerol n C120 + sn Glycero 3 phosphoethanolamine | cytosol | - | pldB | -
GPDDA2: Glycerophosphodiester phosphodiesterase Glycerophosphoethanolamine | sn Glycero 3 phosphoethanolamine + H2O → Ethanolamine + Glycerol 3 phosphate + H | cytosol | 3.1.4.46 | ugpQ | -
G3PAT140: glycerol 3 phosphate acyltransferase C140 | Glycerol 3 phosphate + Myristoyl ACP n C140ACP → 1 tetradecanoyl sn glycerol 3 phosphate + acyl carrier protein | cytosol | 2.3.1.15 | plsB | -
AGPAT140: 1 tetradecanoyl sn glycerol 3 phosphate O acyltransferase n C140 | 1 tetradecanoyl sn glycerol 3 phosphate + Myristoyl ACP n C140ACP → acyl carrier protein + 1 2 ditetradecanoyl sn glycerol 3 phosphate | cytosol | 2.3.1.51 | plsC | -
DASYN140: CDP diacylglycerol synthetase n C140 | CTP + H + 1 2 ditetradecanoyl sn glycerol 3 phosphate → CDP 1 2 ditetradecanoylglycerol + Diphosphate | cytosol | 2.7.7.41 | cdsA | -
CDAPPA140: CDP Diacylglycerol pyrophostatase n C140 | CDP 1 2 ditetradecanoylglycerol + H2O → CMP + 2 H + 1 2 ditetradecanoyl sn glycerol 3 phosphate | cytosol | 3.6.1.26 | cdh | -
PAPA140: Phosphatidate phosphatase n C140 | H2O + 1 2 ditetradecanoyl sn glycerol 3 phosphate → 1 2 Diacyl sn glycerol ditetradecanoyl n C140 + Phosphate | cytosol | 3.1.3.4 | pgpB | -
DAGK140: diacylglycerol kinase n C140 | 1 2 Diacyl sn glycerol ditetradecanoyl n C140 + ATP → ADP + H + 1 2 ditetradecanoyl sn glycerol 3 phosphate | cytosol | 2.7.1.107 | dgkA | -
PGSA140: Phosphatidylglycerol synthase n C140 | CDP 1 2 ditetradecanoylglycerol + Glycerol 3 phosphate → CMP + H + Phosphatidylglycerophosphate ditetradecanoyl n C140 | cytosol | 2.7.8.5 | pgsA | -
PGPP140: phosphatidylglycerol phosphate phosphatase n C140 | H2O + Phosphatidylglycerophosphate ditetradecanoyl n C140 → Phosphatidylglycerol ditetradecanoyl n C140 + Phosphate | cytosol | 3.1.3.27 | pgpA or pgpB | -
LPLIPAL2ATE140: Lysophospholipase L2 acyltransferase 2 acyl glycerophosphoethanolamine n C140 | 2 Acyl sn glycero 3 phosphoethanolamine n C140 + Phosphatidylglycerol ditetradecanoyl n C140 → acyl phosphatidylglycerol n C140 + sn Glycero 3 phosphoethanolamine | cytosol | - | pldB | -
LPLIPAL2ATG140: Lysophospholipase L2 acyltransferase 2 acyl glycerophosphoglycerol n C140 | 2 Acyl sn glycero 3 phosphoglycerol n C140 + Phosphatidylglycerol ditetradecanoyl n C140 → acyl phosphatidylglycerol n C140 + Glycerophosphoglycerol | cytosol | - | pldB | -
GPDDA4: Glycerophosphodiester phosphodiesterase Glycerophosphoglycerol | Glycerophosphoglycerol + H2O → Glycerol + Glycerol 3 phosphate + H | cytosol | 3.1.4.46 | ugpQ | -
G3PAT141: glycerol 3 phosphate acyltransferase C141 | Glycerol 3 phosphate + cis tetradec 7 enoyl acyl carrier protein n C141 → 1 tetradec 7 enoyl sn glycerol 3 phosphate + acyl carrier protein | cytosol | 2.3.1.15 | plsB | -
AGPAT141: 1 tetradec 7 enoyl sn glycerol 3 phosphate O acyltransferase n C141 | 1 tetradec 7 enoyl sn glycerol 3 phosphate + cis tetradec 7 enoyl acyl carrier protein n C141 → acyl carrier protein + 1 2 ditetradec 7 enoyl sn glycerol 3 phosphate | cytosol | 2.3.1.51 | plsC | -
DASYN141: CDP diacylglycerol synthetase n C141 | CTP + H + 1 2 ditetradec 7 enoyl sn glycerol 3 phosphate → CDP 1 2 ditetradec 7 enoylglycerol + Diphosphate | cytosol | 2.7.7.41 | cdsA | -
CDAPPA141: CDP Diacylglycerol pyrophostatase n C141 | CDP 1 2 ditetradec 7 enoylglycerol + H2O → CMP + 2 H + 1 2 ditetradec 7 enoyl sn glycerol 3 phosphate | cytosol | 3.6.1.26 | cdh | -
PAPA141: Phosphatidate phosphatase n C141 | H2O + 1 2 ditetradec 7 enoyl sn glycerol 3 phosphate → 1 2 Diacyl sn glycerol ditetradec 7 enoyl n C141 + Phosphate | cytosol | 3.1.3.4 | pgpB | -
DAGK141: diacylglycerol kinase n C141 | 1 2 Diacyl sn glycerol ditetradec 7 enoyl n C141 + ATP → ADP + H + 1 2 ditetradec 7 enoyl sn glycerol 3 phosphate | cytosol | 2.7.1.107 | dgkA | -
PGSA141: Phosphatidylglycerol synthase n C141 | CDP 1 2 ditetradec 7 enoylglycerol + Glycerol 3 phosphate → CMP + H + Phosphatidylglycerophosphate ditetradec 7 enoyl n C141 | cytosol | 2.7.8.5 | pgsA | -
PGPP141: phosphatidylglycerol phosphate phosphatase n C141 | H2O + Phosphatidylglycerophosphate ditetradec 7 enoyl n C141 → Phosphatidylglycerol ditetradec 7 enoyl n C141 + Phosphate | cytosol | 3.1.3.27 | pgpA or pgpB | -
LPLIPAL2ATE141: Lysophospholipase L2 acyltransferase 2 acyl glycerophosphoethanolamine n C141 | 2 Acyl sn glycero 3 phosphoethanolamine n C141 + Phosphatidylglycerol ditetradec 7 enoyl n C141 → acyl phosphatidylglycerol n C141 + sn Glycero 3 phosphoethanolamine | cytosol | - | pldB | -
LPLIPAL2ATG141: Lysophospholipase L2 acyltransferase 2 acyl glycerophosphoglycerol n C141 | 2 Acyl sn glycero 3 phosphoglycerol n C141 + Phosphatidylglycerol ditetradec 7 enoyl n C141 → acyl phosphatidylglycerol n C141 + Glycerophosphoglycerol | cytosol | - | pldB | -
PSSA141: Phosphatidylserine syntase n C141 | CDP 1 2 ditetradec 7 enoylglycerol + L Serine → CMP + H + phosphatidylserine ditetradec 7 enoyl n C141 | cytosol | 2.7.8.8 | pssA | -
PSD141: Phosphatidylserine decarboxylase n C141 | H + phosphatidylserine ditetradec 7 enoyl n C141 → CO2 + phosphatidylethanolamine ditetradec 7 enoyl n C141 | cytosol | 4.1.1.65 | psd | -
G3PAT160: glycerol 3 phosphate acyltransferase C160 | Glycerol 3 phosphate + Palmitoyl ACP n C160ACP → 1 hexadecanoyl sn glycerol 3 phosphate + acyl carrier protein | cytosol | 2.3.1.15 | plsB | -
AGPAT160: 1 hexadecanoyl sn glycerol 3 phosphate O acyltransferase n C160 | 1 hexadecanoyl sn glycerol 3 phosphate + Palmitoyl ACP n C160ACP → acyl carrier protein + 1 2 dihexadecanoyl sn glycerol 3 phosphate | cytosol | 2.3.1.51 | plsC | -
DASYN160: CDP diacylglycerol synthetase n C160 | CTP + H + 1 2 dihexadecanoyl sn glycerol 3 phosphate → CDP 1 2 dihexadecanoylglycerol + Diphosphate | cytosol | 2.7.7.41 | cdsA | -
CDAPPA160: CDP Diacylglycerol pyrophostatase n C160 | CDP 1 2 dihexadecanoylglycerol + H2O → CMP + 2 H + 1 2 dihexadecanoyl sn glycerol 3 phosphate | cytosol | 3.6.1.26 | cdh | -
PAPA160: Phosphatidate phosphatase n C160 | H2O + 1 2 dihexadecanoyl sn glycerol 3 phosphate → 1 2 Diacyl sn glycerol dihexadecanoyl n C160 + Phosphate | cytosol | 3.1.3.4 | pgpB | -
DAGK160: diacylglycerol kinase n C160 | 1 2 Diacyl sn glycerol dihexadecanoyl n C160 + ATP → ADP + H + 1 2 dihexadecanoyl sn glycerol 3 phosphate | cytosol | 2.7.1.107 | dgkA | -
PGSA160: Phosphatidylglycerol synthase n C160 | CDP 1 2 dihexadecanoylglycerol + Glycerol 3 phosphate → CMP + H + Phosphatidylglycerophosphate dihexadecanoyl n C160 | cytosol | 2.7.8.5 | pgsA | -
PGPP160: phosphatidylglycerol phosphate phosphatase n C160 | H2O + Phosphatidylglycerophosphate dihexadecanoyl n C160 → Phosphatidylglycerol dihexadecanoyl n C160 + Phosphate | cytosol | 3.1.3.27 | pgpA or pgpB | -
LPLIPAL2ATE160: Lysophospholipase L2 acyltransferase 2 acyl glycerophosphoethanolamine n C160 | 2 Acyl sn glycero 3 phosphoethanolamine n C160 + Phosphatidylglycerol dihexadecanoyl n C160 → acyl phosphatidylglycerol n C160 + sn Glycero 3 phosphoethanolamine | cytosol | - | pldB | -
LPLIPAL2ATG160: Lysophospholipase L2 acyltransferase 2 acyl glycerophosphoglycerol n C160 | 2 Acyl sn glycero 3 phosphoglycerol n C160 + Phosphatidylglycerol dihexadecanoyl n C160 → acyl phosphatidylglycerol n C160 + Glycerophosphoglycerol | cytosol | - | pldB | -
PSSA160: Phosphatidylserine syntase n C160 | CDP 1 2 dihexadecanoylglycerol + L Serine → CMP + H + phosphatidylserine dihexadecanoyl n C160 | cytosol | 2.7.8.8 | pssA | -
PSD160: Phosphatidylserine decarboxylase n C160 | H + phosphatidylserine dihexadecanoyl n C160 → CO2 + phosphatidylethanolamine dihexadecanoyl n C160 | cytosol | 4.1.1.65 | psd | -
G3PAT161: glycerol 3 phosphate acyltransferase C161 | Glycerol 3 phosphate + cis hexadec 9 enoyl acyl carrier protein n C161 → 1 hexadec 9 enoyl sn glycerol 3 phosphate + acyl carrier protein | cytosol | 2.3.1.15 | plsB | -
AGPAT161: 1 hexadec 7 enoyl sn glycerol 3 phosphate O acyltransferase n C161 | 1 hexadec 9 enoyl sn glycerol 3 phosphate + cis hexadec 9 enoyl acyl carrier protein n C161 → acyl carrier protein + 1 2 dihexadec 9 enoyl sn glycerol 3 phosphate | cytosol | 2.3.1.51 | plsC | -
DASYN161: CDP diacylglycerol synthetase n C161 | CTP + H + 1 2 dihexadec 9 enoyl sn glycerol 3 phosphate → CDP 1 2 dihexadec 9 enoylglycerol + Diphosphate | cytosol | 2.7.7.41 | cdsA | -
CDAPPA161: CDP Diacylglycerol pyrophostatase n C161 | CDP 1 2 dihexadec 9 enoylglycerol + H2O → CMP + 2 H + 1 2 dihexadec 9 enoyl sn glycerol 3 phosphate | cytosol | 3.6.1.26 | cdh | -
PAPA161: Phosphatidate phosphatase n C161 | H2O + 1 2 dihexadec 9 enoyl sn glycerol 3 phosphate → 1 2 Diacyl sn glycerol dihexadec 9 enoyl n C161 + Phosphate | cytosol | 3.1.3.4 | pgpB | -
DAGK161: diacylglycerol kinase n C161 | 1 2 Diacyl sn glycerol dihexadec 9 enoyl n C161 + ATP → ADP + H + 1 2 dihexadec 9 enoyl sn glycerol 3 phosphate | cytosol | 2.7.1.107 | dgkA | -
PGSA161: Phosphatidylglycerol synthase n C161 | CDP 1 2 dihexadec 9 enoylglycerol + Glycerol 3 phosphate → CMP + H + Phosphatidylglycerophosphate dihexadec 9 enoyl n C161 | cytosol | 2.7.8.5 | pgsA | -
PGPP161: phosphatidylglycerol phosphate phosphatase n C161 | H2O + Phosphatidylglycerophosphate dihexadec 9 enoyl n C161 → Phosphatidylglycerol dihexadec 9 enoyl n C161 + Phosphate | cytosol | 3.1.3.27 | pgpA or pgpB | -
CFAS160G: cyclopropane fatty acid synthase Phosphatidylglycerol n C160 | 2 S Adenosyl L methionine + Phosphatidylglycerol dihexadec 9 enoyl n C161 → 2 S Adenosyl L homocysteine + cyclopropane phosphatidylglycerol dihexadec 9 10 cyclo anoyl n C160 cyclo + 2 H | cytosol | 2.1.1.79 | cfa | -
LPLIPAL2ATE161: Lysophospholipase L2 acyltransferase 2 acyl glycerophosphoethanolamine n C161 | 2 Acyl sn glycero 3 phosphoethanolamine n C161 + Phosphatidylglycerol dihexadec 9 enoyl n C161 → acyl phosphatidylglycerol n C161 + sn Glycero 3 phosphoethanolamine | cytosol | - | pldB | -
LPLIPAL2ATG161: Lysophospholipase L2 acyltransferase 2 acyl glycerophosphoglycerol n C161 | 2 Acyl sn glycero 3 phosphoglycerol n C161 + Phosphatidylglycerol dihexadec 9 enoyl n C161 → acyl phosphatidylglycerol n C161 + Glycerophosphoglycerol | cytosol | - | pldB | -
PSSA161: Phosphatidylserine syntase n C161 | CDP 1 2 dihexadec 9 enoylglycerol + L Serine → CMP + H + phosphatidylserine dihexadec 9 enoyl n C161 | cytosol | 2.7.8.8 | pssA | -
PSD161: Phosphatidylserine decarboxylase n C161 | H + phosphatidylserine dihexadec 9 enoyl n C161 → CO2 + phosphatidylethanolamine dihexadec 9enoyl n C161 | cytosol | 4.1.1.65 | psd | -
CFAS160E: cyclopropane fatty acid synthase Phosphatidylethanolamine n C160 | 2 S Adenosyl L methionine + phosphatidylethanolamine dihexadec 9enoyl n C161 → 2 S Adenosyl L homocysteine + cyclopropane phosphatidylethanolamine dihexadec 9 10 cyclo anoyl n C160 cyclo + 2 H | cytosol | 2.1.1.79 | cfa | -
G3PAT180: glycerol 3 phosphate acyltransferase C180 | Glycerol 3 phosphate + Octadecanoyl ACP n C180ACP → 1 octadecanoyl sn glycerol 3 phosphate + acyl carrier protein | cytosol | 2.3.1.15 | plsB | -
AGPAT180: 1 octadecanoyl sn glycerol 3 phosphate O acyltransferase n C180 | 1 octadecanoyl sn glycerol 3 phosphate + Octadecanoyl ACP n C180ACP → acyl carrier protein + 1 2 dioctadecanoyl sn glycerol 3 phosphate | cytosol | 2.3.1.51 | plsC | -
DASYN180: CDP diacylglycerol synthetase n C180 | CTP + H + 1 2 dioctadecanoyl sn glycerol 3 phosphate → CDP 1 2 dioctadecanoylglycerol + Diphosphate | cytosol | 2.7.7.41 | cdsA | -
CDAPPA180: CDP Diacylglycerol pyrophostatase n C180 | CDP 1 2 dioctadecanoylglycerol + H2O → CMP + 2 H + 1 2 dioctadecanoyl sn glycerol 3 phosphate | cytosol | 3.6.1.26 | cdh | -
PAPA180: Phosphatidate phosphatase n C180 | H2O + 1 2 dioctadecanoyl sn glycerol 3 phosphate → 1 2 Diacyl sn glycerol dioctadecanoyl n C180 + Phosphate | cytosol | 3.1.3.4 | pgpB | -
DAGK180: diacylglycerol kinase n C180 | 1 2 Diacyl sn glycerol dioctadecanoyl n C180 + ATP → ADP + H + 1 2 dioctadecanoyl sn glycerol 3 phosphate | cytosol | 2.7.1.107 | dgkA | -
PGSA180: Phosphatidylglycerol synthase n C180 | CDP 1 2 dioctadecanoylglycerol + Glycerol 3 phosphate → CMP + H + Phosphatidylglycerophosphate dioctadecanoyl n C180 | cytosol | 2.7.8.5 | pgsA | -
PGPP180: phosphatidylglycerol phosphate phosphatase n C180 | H2O + Phosphatidylglycerophosphate dioctadecanoyl n C180 → Phosphatidylglycerol dioctadecanoyl n C180 + Phosphate | cytosol | 3.1.3.27 | pgpA or pgpB | -
LPLIPAL2ATE180: Lysophospholipase L2 acyltransferase 2 acyl glycerophosphoethanolamine n C180 | 2 Acyl sn glycero 3 phosphoethanolamine n C180 + Phosphatidylglycerol dioctadecanoyl n C180 → acyl phosphatidylglycerol n C180 + sn Glycero 3 phosphoethanolamine | cytosol | - | pldB | -
LPLIPAL2ATG180: Lysophospholipase L2 acyltransferase 2 acyl glycerophosphoglycerol n C180 | 2 Acyl sn glycero 3 phosphoglycerol n C180 + Phosphatidylglycerol dioctadecanoyl n C180 → acyl phosphatidylglycerol n C180 + Glycerophosphoglycerol | cytosol | - | pldB | -
PSSA180: Phosphatidylserine syntase n C180 | CDP 1 2 dioctadecanoylglycerol + L Serine → CMP + H + phosphatidylserine dioctadecanoyl n C180 | cytosol | 2.7.8.8 | pssA | -
PSD180: Phosphatidylserine decarboxylase n C180 | H + phosphatidylserine dioctadecanoyl n C180 → CO2 + phosphatidylethanolamine dioctadecanoyl n C180 | cytosol | 4.1.1.65 | psd | -
G3PAT181: glycerol 3 phosphate acyltransferase C181 | Glycerol 3 phosphate + cis octadec 11 enoyl acyl carrier protein n C181 → 1 octadec 11 enoyl sn glycerol 3 phosphate + acyl carrier protein | cytosol | 2.3.1.15 | plsB | -
AGPAT181: 1 octadec 7 enoyl sn glycerol 3 phosphate O acyltransferase n C181 | 1 octadec 11 enoyl sn glycerol 3 phosphate + cis octadec 11 enoyl acyl carrier protein n C181 → acyl carrier protein + 1 2 dioctadec 11 enoyl sn glycerol 3 phosphate | cytosol | 2.3.1.51 | plsC | -
DASYN181: CDP diacylglycerol synthetase n C181 | CTP + H + 1 2 dioctadec 11 enoyl sn glycerol 3 phosphate → CDP 1 2 dioctadec 11 enoylglycerol + Diphosphate | cytosol | 2.7.7.41 | cdsA | -
CDAPPA181: CDP Diacylglycerol pyrophostatase n C181 | CDP 1 2 dioctadec 11 enoylglycerol + H2O → CMP + 2 H + 1 2 dioctadec 11 enoyl sn glycerol 3 phosphate | cytosol | 3.6.1.26 | cdh | -
PAPA181: Phosphatidate phosphatase n C181 | H2O + 1 2 dioctadec 11 enoyl sn glycerol 3 phosphate → 1 2 Diacyl sn glycerol dioctadec 11 enoyl n C181 + Phosphate | cytosol | 3.1.3.4 | pgpB | -
DAGK181: diacylglycerol kinase n C181 | 1 2 Diacyl sn glycerol dioctadec 11 enoyl n C181 + ATP → ADP + H + 1 2 dioctadec 11 enoyl sn glycerol 3 phosphate | cytosol | 2.7.1.107 | dgkA | -
PGSA181: Phosphatidylglycerol synthase n C181 | CDP 1 2 dioctadec 11 enoylglycerol + Glycerol 3 phosphate → CMP + H + Phosphatidylglycerophosphate dioctadec 11 enoyl n C181 | cytosol | 2.7.8.5 | pgsA | -
PGPP181: phosphatidylglycerol phosphate phosphatase n C181 | H2O + Phosphatidylglycerophosphate dioctadec 11 enoyl n C181 → Phosphatidylglycerol dioctadec 11 enoyl n C181 + Phosphate | cytosol | 3.1.3.27 | pgpB or pgpA | -
CFAS180G: cyclopropane fatty acid synthase Phosphatidylglycerol n C180 | 2 S Adenosyl L methionine + Phosphatidylglycerol dioctadec 11 enoyl n C181 → 2 S Adenosyl L homocysteine + cyclopropane phosphatidylglycerol dioctadec 11 12 cyclo anoyl n C180 cyclo + 2 H | cytosol | 2.1.1.79 | cfa | -
LPLIPAL2ATE181: Lysophospholipase L2 acyltransferase 2 acyl glycerophosphoethanolamine n C181 | 2 Acyl sn glycero 3 phosphoethanolamine n C181 + Phosphatidylglycerol dioctadec 11 enoyl n C181 → acyl phosphatidylglycerol n C181 + sn Glycero 3 phosphoethanolamine | cytosol | - | pldB | -
LPLIPAL2ATG181: Lysophospholipase L2 acyltransferase 2 acyl glycerophosphoglycerol n C181 | 2 Acyl sn glycero 3 phosphoglycerol n C181 + Phosphatidylglycerol dioctadec 11 enoyl n C181 → acyl phosphatidylglycerol n C181 + Glycerophosphoglycerol | cytosol | - | pldB | -
PSSA181: Phosphatidylserine syntase n C181 | CDP 1 2 dioctadec 11 enoylglycerol + L Serine → CMP + H + phosphatidylserine dioctadec 11 enoyl n C181 | cytosol | 2.7.8.8 | pssA | -
PSD181: Phosphatidylserine decarboxylase n C181 | H + phosphatidylserine dioctadec 11 enoyl n C181 → CO2 + phosphatidylethanolamine dioctadec 11 enoyl n C181 | cytosol | 4.1.1.65 | psd | -
CFAS180E: cyclopropane fatty acid synthase Phosphatidylethanolamine n C180 | 2 S Adenosyl L methionine + phosphatidylethanolamine dioctadec 11 enoyl n C181 → 2 S Adenosyl L homocysteine + cyclopropane phosphatidylethanolamine dioctadec 11 12 cyclo anoyl n C180 cyclo + 2 H | cytosol | 2.1.1.79 | cfa | -
PSSA140: Phosphatidylserine syntase n C140 | CDP 1 2 ditetradecanoylglycerol + L Serine → CMP + H + phosphatidylserine ditetradecanoyl n C140 | cytosol | 2.7.8.8 | pssA | -
PSD140: Phosphatidylserine decarboxylase n C140 | H + phosphatidylserine ditetradecanoyl n C140 → CO2 + phosphatidylethanolamine ditetradecanoyl n C140 | cytosol | 4.1.1.65 | psd | -
LPLIPAL2ATG120: Lysophospholipase L2 acyltransferase 2 acyl glycerophosphoglycerol n C120 | 2 Acyl sn glycero 3 phosphoglycerol n C120 + Phosphatidylglycerol didodecanoyl n C120 → acyl phosphatidylglycerol n C120 + Glycerophosphoglycerol | cytosol | - | pldB | -
PSSA120: Phosphatidylserine syntase n C120 | CDP 1 2 didodecanoylglycerol + L Serine → CMP + H + phosphatidylserine didodecanoyl n C120 | cytosol | 2.7.8.8 | pssA | -
PSD120: Phosphatidylserine decarboxylase n C120 | H + phosphatidylserine didodecanoyl n C120 → CO2 + phosphatidylethanolamine didodecanoyl n C120 | cytosol | 4.1.1.65 | psd | -
GPDDA1pp: Glycerophosphodiester phosphodiesterase Glycerophosphocholine | sn Glycero 3 phosphocholine + H2O → Choline + Glycerol 3 phosphate + H | periplasm | 3.1.4.46 | glpQ | -
GPDDA3: Glycerophosphodiester phosphodiesterase Glycerophosphoserine | Glycerophosphoserine + H2O → Glycerol 3 phosphate + H + L Serine | cytosol | 3.1.4.46 | ugpQ | -
GPDDA3pp: Glycerophosphodiester phosphodiesterase Glycerophosphoserine | Glycerophosphoserine + H2O → Glycerol 3 phosphate + H + L Serine | periplasm | 3.1.4.46 | glpQ | -
GPDDA5: Glycerophosphodiester phosphodiesterase Glycerophosphoinositol | sn Glycero 3 phospho 1 inositol + H2O → Glycerol 3 phosphate + H + myo Inositol | cytosol | 3.1.4.46 | ugpQ | -
GPDDA5pp: Glycerophosphodiester phosphodiesterase Glycerophosphoinositol | sn Glycero 3 phospho 1 inositol + H2O → Glycerol 3 phosphate + H + myo Inositol | periplasm | 3.1.4.46 | glpQ | -
LPLIPAL2A120: Lysophospholipase L2 2 acylglycerophosphotidate n C120 | 2 dodecanoyl sn glycerol 3 phosphate + H2O → Dodecanoate n C120 + Glycerol 3 phosphate + 2 H | cytosol | 3.1.1.5 | pldB | -
2AGPEAT120: 2 acyl glycerophospho ethanolamine acyltransferase n C120 | 2 Acyl sn glycero 3 phosphoethanolamine n C120 + ATP + Dodecanoate n C120 → AMP + phosphatidylethanolamine didodecanoyl n C120 + Diphosphate | cytosol | 2.3.1.40 | aas | -
2AGPGAT120: 2 acyl glycerophospho glycerol acyltransferase n C120 | 2 Acyl sn glycero 3 phosphoglycerol n C120 + ATP + Dodecanoate n C120 → AMP + Phosphatidylglycerol didodecanoyl n C120 + Diphosphate | cytosol | 2.3.1.40 | aas | -
LPLIPAL2A140: Lysophospholipase L2 2 acylglycerophosphotidate n C140 | 2 tetradecanoyl sn glycerol 3 phosphate + H2O → Glycerol 3 phosphate + 2 H + tetradecanoate n C140 | cytosol | 3.1.1.5 | pldB | -
2AGPEAT140: 2 acyl glycerophospho ethanolamine acyltransferase n C140 | 2 Acyl sn glycero 3 phosphoethanolamine n C140 + ATP + tetradecanoate n C140 → AMP + phosphatidylethanolamine ditetradecanoyl n C140 + Diphosphate | cytosol | 2.3.1.40 | aas | -
2AGPGAT140: 2 acyl glycerophospho glycerol acyltransferase n C140 | 2 Acyl sn glycero 3 phosphoglycerol n C140 + ATP + tetradecanoate n C140 → AMP + Phosphatidylglycerol ditetradecanoyl n C140 + Diphosphate | cytosol | 2.3.1.40 | aas | -
LPLIPAL2A141: Lysophospholipase L2 2 acylglycerophosphotidate n C141 | 2 tetradec 7 enoyl sn glycerol 3 phosphate + H2O → Glycerol 3 phosphate + 2 H + tetradecenoate n C141 | cytosol | 3.1.1.5 | pldB | -
2AGPEAT141: 2 acyl glycerophospho ethanolamine acyltransferase n C141 | 2 Acyl sn glycero 3 phosphoethanolamine n C141 + ATP + tetradecenoate n C141 → AMP + phosphatidylethanolamine ditetradec 7 enoyl n C141 + Diphosphate | cytosol | 2.3.1.40 | aas | -
2AGPGAT141: 2 acyl glycerophospho glycerol acyltransferase n C141 | 2 Acyl sn glycero 3 phosphoglycerol n C141 + ATP + tetradecenoate n C141 → AMP + Phosphatidylglycerol ditetradec 7 enoyl n C141 + Diphosphate | cytosol | 2.3.1.40 | aas | -
LPLIPAL2A160: Lysophospholipase L2 2 acylglycerophosphotidate n C160 | 2 hexadecanoyl sn glycerol 3 phosphate + H2O → Glycerol 3 phosphate + 2 H + Hexadecanoate n C160 | cytosol | 3.1.1.5 | pldB | -
2AGPEAT160: 2 acyl glycerophospho ethanolamine acyltransferase n C160 | 2 Acyl sn glycero 3 phosphoethanolamine n C160 + ATP + Hexadecanoate n C160 → AMP + phosphatidylethanolamine dihexadecanoyl n C160 + Diphosphate | cytosol | 2.3.1.40 | aas | -
2AGPGAT160: 2 acyl glycerophospho glycerol acyltransferase n C160 | 2 Acyl sn glycero 3 phosphoglycerol n C160 + ATP + Hexadecanoate n C160 → AMP + Phosphatidylglycerol dihexadecanoyl n C160 + Diphosphate | cytosol | 2.3.1.40 | aas | -
LPLIPAL2A161: Lysophospholipase L2 2 acylglycerophosphotidate n C161 | 2 hexadec 9 enoyl sn glycerol 3 phosphate + H2O → Glycerol 3 phosphate + 2 H + Hexadecenoate n C161 | cytosol | 3.1.1.5 | pldB | -
2AGPEAT161: 2 acyl glycerophospho ethanolamine acyltransferase n C161 | 2 Acyl sn glycero 3 phosphoethanolamine n C161 + ATP + Hexadecenoate n C161 → AMP + phosphatidylethanolamine dihexadec 9enoyl n C161 + Diphosphate | cytosol | 2.3.1.40 | aas | -
2AGPGAT161: 2 acyl glycerophospho glycerol acyltransferase n C161 | 2 Acyl sn glycero 3 phosphoglycerol n C161 + ATP + Hexadecenoate n C161 → AMP + Phosphatidylglycerol dihexadec 9 enoyl n C161 + Diphosphate | cytosol | 2.3.1.40 | aas | -
LPLIPAL2A180: Lysophospholipase L2 2 acylglycerophosphotidate n C180 | 2 octadecanoyl sn glycerol 3 phosphate + H2O → Glycerol 3 phosphate + 2 H + octadecanoate n C180 | cytosol | 3.1.1.5 | pldB | -
2AGPEAT180: 2 acyl glycerophospho ethanolamine acyltransferase n C180 | 2 Acyl sn glycero 3 phosphoethanolamine n C180 + ATP + octadecanoate n C180 → AMP + phosphatidylethanolamine dioctadecanoyl n C180 + Diphosphate | cytosol | 2.3.1.40 | aas | -
2AGPGAT180: 2 acyl glycerophospho glycerol acyltransferase n C180 | 2 Acyl sn glycero 3 phosphoglycerol n C180 + ATP + octadecanoate n C180 → AMP + Phosphatidylglycerol dioctadecanoyl n C180 + Diphosphate | cytosol | 2.3.1.40 | aas | -